2702.512 (emmamglass/bacterialvaginosis_interactions): Amino sugar and nucleotide sugar metabolism
Organism: Gardnerella vaginalis
8 reactions and 6 genes.
The model file names no subsystems; reactions are grouped by the subsystem or pathway that their identifiers have in BiGG, VMH, KEGG or MetaCyc, so a group may be only a fragment of its pathway.
Identifiers like gva:HMPREF0424_1148 are KEGG genes, often of other species, which seem to stand in for this genome's matching genes.

reaction | equation | compartment | EC | gene rule | PMID
Phosphoglucosamine Mutase | D-Glucosamine phosphate ⇌ D-Glucosamine1-phosphate | cytosol | 5.4.2.10 | gva:HMPREF0424_1148 | -
Glucosamine-1-Phosphate N-Acetyltransferase | Acetyl-CoA + D-Glucosamine1-phosphate → CoA + H+ + N-Acetyl-D-glucosamine1-phosphate | cytosol | 2.3.1.157 | gva:HMPREF0424_1013 | -
Udp-N-Acetylglucosamine Diphosphorylase | N-Acetyl-D-glucosamine1-phosphate + UTP ⇌ PPi + UDP-N-acetylglucosamine | cytosol | 2.7.7.23 | gva:HMPREF0424_1013 | -
Phosphoenolpyruvate:Udp-N-Acetyl-D-Glucosamine 1-Carboxyvinyl-Transferase | UDP-N-acetylglucosamine + Phosphoenolpyruvate → UDP-N-acetylglucosamine enolpyruvate + Phosphate | cytosol | 2.5.1.7 | gva:HMPREF0424_0206 | -
UDP-N-acetylmuramate:NADP+ oxidoreductase | UDP-MurNAc + NADP ⇌ NADPH + H+ + UDP-N-acetylglucosamine enolpyruvate | cytosol | 1.1.1.158, 1.3.1.98 | gva:HMPREF0424_0240 | -
UDP-N-acetylmuramate:NADP+ oxidoreductase | UDP-MurNAc + NAD ⇌ NADH + H+ + UDP-N-acetylglucosamine enolpyruvate | cytosol | 1.1.1.158, 1.3.1.98 | gva:HMPREF0424_0240 | -
UDP-N-acetyl-D-glucosamine 2-epimerase | UDP-N-acetylglucosamine ⇌ UDP-N-acetyl-D-mannosamine | cytosol | 5.1.3.14 | - | -
chitobiose N-acetylglucosaminohydrolase | Chitobiose + H2O ⇌ 2 N-Acetyl-beta-D-glucosamine | cytosol | 3.2.1.52 | vig:BKP57_05100 or rim:ROI_35740 | -

Genes: gva:HMPREF0424_1148, gva:HMPREF0424_0206, vig:BKP57_05100, rim:ROI_35740, gva:HMPREF0424_1013, gva:HMPREF0424_0240